Glycolysis / Gluconeogenesis in Halobacterium salinarum NRC-1
Subsystem of No description (dengxiao01/model_contorl), a genome-scale metabolic model of Halobacterium salinarum NRC-1. It holds 6 reactions and 5 genes.
The model file names no subsystems; reactions are grouped by the subsystem or pathway that their identifiers have in BiGG, VMH, KEGG or MetaCyc, so a group may be only a fragment of its pathway.

1. mnxr147046, EC 3.1.3.11
   beta-D-fructose 1,6-bisphosphate + H2O ⇌ beta-D-fructose 6-phosphate + phosphate  (generic compartment 1)
   Genes: fbp;VNG_0684G

2. mnxr191159, EC 2.7.2.10, 2.7.2.3
   (2R)-3-phospho-glyceroyl phosphate + ADP ⇌ ATP + (2R)-3-phosphoglycerate  (generic compartment 1)
   Genes: pgk;VNG_1216G

3. mnxr191943, EC 1.2.1.12, 1.2.1.13, 1.2.1.59
   NADH + (2R)-3-phospho-glyceroyl phosphate + H(+) ⇌ D-glyceraldehyde 3-phosphate + NAD(+) + phosphate  (generic compartment 1)
   Genes: gap;gapB;VNG_0095G

4. mnxr146574, EC 5.3.1.1
   D-glyceraldehyde 3-phosphate ⇌ dihydroxyacetone phosphate  (generic compartment 1)
   Genes: tpiA;VNG_1027G

5. mnxr191945, EC 1.2.1.12, 1.2.1.13, 1.2.1.59
   (2R)-3-phospho-glyceroyl phosphate + H(+) + NADPH ⇌ NADP(+) + D-glyceraldehyde 3-phosphate + phosphate  (generic compartment 1)
   Genes: gap;gapB;VNG_0095G

6. mnxr97932, EC 4.2.1.11
   (2R)-2-phosphoglycerate ⇌ phosphoenolpyruvate + H2O  (generic compartment 1)
   Genes: eno;VNG_1142G

Genes: tpiA;VNG_1027G, fbp;VNG_0684G, pgk;VNG_1216G, gap;gapB;VNG_0095G, eno;VNG_1142G